# Carbon fixation pathways in prokaryotes - Streptococcus agalactiae 09mas018883
KEGG pathway sagm00720
Organism: Streptococcus agalactiae 09mas018883 (Prokaryotes > Bacteria > Bacilli > Streptococcus)
The steps and any description are KEGG's general ones. This genome's genes are matched to them by orthology.
Class: Metabolism > Energy metabolism

Phosphate acetyltransferase-acetate kinase pathway, acetyl-CoA => acetate (module M00579, complete in this genome):
Step 1: Acetyl-CoA <=> Acetyl phosphate. Acetyl-CoA + Orthophosphate <=> CoA + Acetyl phosphate (R00230, EC 2.3.1.8). Catalysed by phosphate acetyltransferase: BSA_11610.
Step 2: Acetyl phosphate <=> Acetate. ATP + Acetate <=> ADP + Acetyl phosphate (R00315, EC 2.7.2.1). Catalysed by acetate kinase: BSA_2290.

Further reactions:
Acetyl-CoA => Malonyl-CoA. ATP + Acetyl-CoA + HCO3- <=> ADP + Orthophosphate + Malonyl-CoA (R00742, EC 6.4.1.2). Catalysed by acetyl-CoA carboxylase, biotin carboxylase subunit: BSA_4310; acetyl-CoA carboxylase carboxyl transferase subunit alpha: BSA_4330; acetyl-CoA carboxylase carboxyl transferase subunit beta: BSA_4320; acetyl-CoA carboxylase biotin carboxyl carrier protein: BSA_4290.
Acetoacetyl-CoA => Acetyl-CoA. 2 Acetyl-CoA <=> CoA + Acetoacetyl-CoA (R00238, EC 2.3.1.9). Catalysed by acetyl-CoA C-acetyltransferase: BSA_5560.
Pyruvate => Phosphoenolpyruvate. ATP + Pyruvate + Orthophosphate <=> AMP + Phosphoenolpyruvate + Diphosphate (R00206, EC 2.7.9.1). Catalysed by pyruvate, orthophosphate dikinase: BSA_17280.
Phosphoenolpyruvate => Oxaloacetate. Orthophosphate + Oxaloacetate <=> H2O + Phosphoenolpyruvate + CO2 (R00345, EC 4.1.1.31). Catalysed by phosphoenolpyruvate carboxylase: BSA_8490.
Formate + Tetrahydrofolate => 10-Formyltetrahydrofolate. Tetrahydrofolate + Formate + ATP <=> ADP + Orthophosphate + 10-Formyltetrahydrofolate (R00943, EC 6.3.4.3). Catalysed by formate--tetrahydrofolate ligase: BSA_11280.
10-Formyltetrahydrofolate => 5,10-Methenyltetrahydrofolate. 5,10-Methenyltetrahydrofolate + H2O <=> 10-Formyltetrahydrofolate + H+ (R01655, EC 3.5.4.9). Catalysed by methylenetetrahydrofolate dehydrogenase (NADP+) / methenyltetrahydrofolate cyclohydrolase: BSA_5820.
5,10-Methenyltetrahydrofolate => 5,10-Methylenetetrahydrofolate. 5,10-Methylenetetrahydrofolate + NADP+ <=> 5,10-Methenyltetrahydrofolate + NADPH (R01220, EC 1.5.1.5). Catalysed by methylenetetrahydrofolate dehydrogenase (NADP+) / methenyltetrahydrofolate cyclohydrolase: BSA_5820.

Modules complete in this genome:
Phosphate acetyltransferase-acetate kinase pathway, acetyl-CoA => acetate (M00579)
